Valine, leucine and isoleucine biosynthesis in Lelliottia amnigena
Subsystem of 61646.0 (lanl/friendlyNets), a genome-scale metabolic model of Lelliottia amnigena. It holds 11 reactions and 15 genes.
The model file names no subsystems; reactions are grouped by the subsystem or pathway that their identifiers have in BiGG, VMH, KEGG or MetaCyc, so a group may be only a fragment of its pathway.

1. (R)-2,3-Dihydroxy-3-methylpentanoate:NADP+ oxidoreductase (isomerizing), EC 1.1.1.86
   2,3-Dihydroxy-3-methylvalerate + NADP ⇌ (R)-3-Hydroxy-3-methyl-2-oxopentanoate + NADPH + H+  (cytosol)
   Genes: QXZ20006.1

2. L-Valine:pyruvate aminotransferase, EC 2.6.1.66
   L-Valine + Pyruvate ⇌ L-Alanine + 3-Methyl-2-oxobutanoate  (cytosol)
   Genes: QXZ19729.1

3. acetyl-CoA:3-methyl-2-oxobutanoate C-acetyltransferase (thioester-hydrolysing, carboxymethyl-forming), EC 2.3.3.13, 4.1.3.12
   H2O + Acetyl-CoA + 3-Methyl-2-oxobutanoate → 2-Isopropylmalate + CoA + H+  (cytosol)
   Genes: QXZ20793.1 or QXZ19268.1

4. 2-Isopropylmalate hydro-lyase, EC 4.2.1.33
   2-Isopropylmalate ⇌ H2O + 2-Isopropylmaleate  (cytosol)
   Genes: (QXZ19271.1 and QXZ19270.1) or QXZ19270.1 or QXZ19271.1

5. 3-Isopropylmalate hydro-lyase, EC 4.2.1.33
   3-Isopropylmalate ⇌ 2-Isopropylmaleate + H2O  (cytosol)
   Genes: (QXZ19271.1 and QXZ19270.1) or QXZ19270.1 or QXZ19271.1

6. 3-Isopropylmalate:NAD+ oxidoreductase, EC 1.1.1.85
   NAD + 3-Isopropylmalate ⇌ 2-isopropyl-3-oxosuccinate + NADH + H+  (cytosol)
   Genes: QXZ19269.1

7. 2-Oxo-4-methyl-3-carboxypentanoate decarboxylation
   H+ + 2-isopropyl-3-oxosuccinate → CO2 + 4MOP  (cytosol)

8. (R)-2,3-Dihydroxy-3-methylpentanoate hydro-lyase, EC 4.2.1.9
   2,3-Dihydroxy-3-methylvalerate → H2O + 3MOP  (cytosol)
   Genes: QXZ20004.1

9. (2R,3S)-3-methylmalate:NAD+ oxidoreductase, EC 1.1.1.85
   NADH + CO2 + 2-Oxobutyrate ⇌ D-erythro-3-Methylmalate + NAD  (cytosol)
   Genes: QXZ19269.1

10. (R)-2,3-Dihydroxy-3-methylbutanoate:NADP+ oxidoreductase (isomerizing), EC 1.1.1.86
   NADP + 2,3-Dihydroxy-isovalerate ⇌ 2-Oxo-3-hydroxyisovalerate + NADPH + H+  (cytosol)
   Genes: QXZ20006.1

11. pyruvate:2-oxobutanoate acetaldehydetransferase (decarboxylating), EC 2.2.1.6
   Pyruvate + H+ + 2-Oxobutyrate → 2-Aceto-2-hydroxybutanoate + CO2  (cytosol)
   Genes: QXZ19266.1 or QXZ20001.1 or QXZ19834.1 or QXZ17877.1 or QXZ19833.1 or QXZ19265.1 or QXZ20002.1